A KEGG organism pathway
Organism: Sinorhizobium meliloti 2011 (Prokaryotes > Bacteria > Alphaproteobacteria > Sinorhizobium)
Genes are placed on KEGG's reference pathway by orthology. The organism may not use every step.

Reactions
  Succinate + Quinone => Fumarate + Hydroquinone. Quinone + Succinate <=> Hydroquinone + Fumarate (R02164, EC 1.3.5.1). Catalysed by succinate dehydrogenase flavoprotein subunit: sdhA (SM2011_c02465); succinate dehydrogenase iron-sulfur subunit: sdhB (SM2011_c02466); succinate dehydrogenase cytochrome b subunit: sdhC (SM2011_c02463); succinate dehydrogenase membrane anchor subunit: sdhD (SM2011_c02464).
  Ubiquinone + NADH + H+ => Ubiquinol + NAD+. Ubiquinone + NADH + H+ + 4 H+ <=> Ubiquinol + NAD+ + 4 H+ (R11945, EC 7.1.1.2). Catalysed by NADH-quinone oxidoreductase subunit A: nuoA2 (SM2011_a1533), nuoA1 (SM2011_c01912); NADH-quinone oxidoreductase subunit B: nuoB2 (SM2011_a1532), nuoB1 (SM2011_c01913); NADH-quinone oxidoreductase subunit C: nuoC2 (SM2011_a1531), nuoC1 (SM2011_c01914); NADH-quinone oxidoreductase subunit D: nuoD2 (SM2011_a1529), nuoD1 (SM2011_c01915); NADH-quinone oxidoreductase subunit E: SM2011_c01919, nuoE2 (SM2011_a1526), nuoE1 (SM2011_c01917); NADH-quinone oxidoreductase subunit F: nuoF2 (SM2011_a1525), nuoF1 (SM2011_c01918); NADH-quinone oxidoreductase subunit G: nuoG1 (SM2011_c01920), nuoG2 (SM2011_a1523); NADH-quinone oxidoreductase subunit H: nuoH2 (SM2011_a1516), nuoH (SM2011_c01921); NADH-quinone oxidoreductase subunit I: nuoI2 (SM2011_a1519), nuoI (SM2011_c01922); NADH-quinone oxidoreductase subunit J: nuoJ (SM2011_c01923), nuoJ2 (SM2011_a1545); NADH-quinone oxidoreductase subunit K: nuoK2 (SM2011_a1544), nuoK1 (SM2011_c01924); NADH-quinone oxidoreductase subunit L: nuoL (SM2011_c01925); NADH-quinone oxidoreductase subunit M: nuoM (SM2011_c01926), nuoM2 (SM2011_a1536); NADH-quinone oxidoreductase subunit N: nuoN2 (SM2011_a1535), nuoN (SM2011_c01927).

Other genes on the map
  SM2011_b20861: Putative dehydrogenase,oxidoreductase FAD flavoprotein [K03885; EC 1.6.5.9]
  ndh (SM2011_c04452): Putative NADH dehydrogenase transmembrane protein [K03885; EC 1.6.5.9]
  fbcF (SM2011_c00187): putative ubiquinol-cytochrome C reductase iron-sulfur subunit [K00411; EC 7.1.1.8]
  fbcB (SM2011_c00188): putative cytochrome B transmembrane protein [K00412]
  fbcC (SM2011_c00189): Putative cytochrome C1 protein [K00413]
  ctaB (SM2011_c00450): Putative protoheme IX farnesyltransferase [K02257; EC 2.5.1.141]
  cyoD (SM2011_b22024): Cytochrome o ubiquinol oxidase protein CyoD [K02300]
  SM2011_c01986: putative transmembrane protein [K02277; EC 7.1.1.9]
  coxO (SM2011_c01984): putative cytochrome-C oxidase transmembrane protein [K02276; EC 7.1.1.9]
  coxP (SM2011_c01985): Cytochrome c oxidase subunit III [K02276; EC 7.1.1.9]
  ctaE (SM2011_c00013): Putative cytochrome C oxidase subunit III transmembrane protein [K02276; EC 7.1.1.9]
  coxN (SM2011_c01983): putative alternative cytochrome C oxidase polypeptide I transmembrane protein [K02274; EC 7.1.1.9]
  ctaD (SM2011_c00010): Putative cytochrome C oxidase polypeptide I transmembrane protein [K02274; EC 7.1.1.9]
  SM2011_b21370: putative cytochrome c oxidase [K15408; EC 7.1.1.9]
  SM2011_b21368: Putative cytochrome c oxidase chain II [K02275; EC 7.1.1.9]
  coxM (SM2011_c01982): putative alternative cytochrome C oxidase polypeptide II transmembrane protein [K02275; EC 7.1.1.9]
  ctaC (SM2011_c00009): Putative cytochrome C oxidase subunit II [K02275; EC 7.1.1.9]
  ctaG (SM2011_c00012): Putative cytochrome C oxidase assembly transmembrane protein [K02258]
  ctaA (SM2011_c01800): Putative heme A synthase [K02259; EC 1.17.99.9]
  fixN3 (SM2011_a0612): FixN3 cytochrome c oxidase subunit 1 [K00404; EC 7.1.1.9]
  fixN2 (SM2011_a0765): FixN2 cytochrome c oxidase subunit I [K00404; EC 7.1.1.9]
  fixN1 (SM2011_a1220): FixN1 cytochrome c oxidase subunit 1 [K00404; EC 7.1.1.9]
  fixO3 (SM2011_a0615): FixO3 cytochrome-c oxidase subunit [K00405]
  fixO2 (SM2011_a0766): FixO2 cytochrome c oxidase subunit [K00405]
  fixO1 (SM2011_a1216): FixO1 cytochrome C oxidase subunit [K00405]
  fixQ2 (SM2011_a0767): FixQ2 nitrogen fixation protein [K00407]
  fixQ1 (SM2011_a1214): FixQ1 nitrogen fixation protein [K00407]
  fixQ3 (SM2011_a0616): FixQ3 nitrogen fixation protein [K00407]
  fixP2 (SM2011_a0769): FixP2 Diheme c-type cytochrome [K00406]
  fixP1 (SM2011_a1213): FixP1 di-heme c-type cytochrome [K00406]
  fixP3 (SM2011_a0617): FixP3 Diheme c-type cytochrome [K00406]
  cyoC (SM2011_b21489): Putative cytochrome o ubiquinol oxidase chain III [K02299]
  cyoB (SM2011_b21488): Putative cytochrome o ubiquinol oxidase chain I [K02298; EC 7.1.1.3]
  cyoA (SM2011_b21487): Putative cytochrome o ubiquinol oxidase chain II [K02297; EC 7.1.1.3]
  qxtA (SM2011_c02255): Putative quinol oxidase subunit I transmembrane protein [K00425; EC 7.1.1.7]
  qxtB (SM2011_c02254): Putative quinol oxidase subunit II transmembrane protein [K00426; EC 7.1.1.7]
  SM2011_c02897: Putative cytochrome C transmembrane protein [K08738]
  SM2011_c01981: Putative cytochrome C transmembrane protein [K08738]
  SM2011_a1487: Cytochrome C [K08738]
  SM2011_b20172: Putative cytochrome c [K08738]
  atpA (SM2011_c02499): putative ATP synthase subunit alpha [K02111; EC 7.1.2.2, 7.2.2.1]
  atpD (SM2011_c02501): putative ATP synthase beta chain [K02112; EC 7.1.2.2, 7.2.2.1]
  atpG (SM2011_c02500): putative ATP synthase gamma chain [K02115]
  atpH (SM2011_c02498): Putative ATP synthase delta chain [K02113]
  atpC (SM2011_c02502): putative ATP synthase epsilon chain [K02114]
  atpB (SM2011_c00871): putative ATP synthase A chain transmembrane protein [K02108]
  atpF2 (SM2011_c00869): putative ATP synthase subunit B' transmembrane protein [K02109]
  atpF (SM2011_c00868): putative ATP synthase B chain transmembrane protein [K02109]
  atpE (SM2011_c00870): putative ATP synthase subunit C transmembrane protein [K02110]
  ppa (SM2011_c03239): putative inorganic pyrophosphatase [K01507; EC 3.6.1.1]
  ppk (SM2011_c00618): Putative polyphosphate kinase [K00937; EC 2.7.4.1]
  SM2011_c02148: Putative polyphosphate kinase 2 [K22468; EC 2.7.4.34]
  SM2011_a0172: Putative polyphosphate kinase 2 [K22468; EC 2.7.4.34]
  SM2011_a0670: Putative polyphosphate kinase 2 [K22468; EC 2.7.4.34]

The pathway described above: Oxidative phosphorylation - Sinorhizobium meliloti 2011
KEGG pathway smel00190
Class: Metabolism > Energy metabolism

Modules complete in this genome
  Cytochrome c oxidase, cbb3-type (M00156)
  NADH:quinone oxidoreductase, prokaryotes (M00144)
  Succinate dehydrogenase, prokaryotes (M00149)
  Cytochrome bc1 complex respiratory unit (M00151)
  Cytochrome c oxidase, prokaryotes (M00155)
  Cytochrome o ubiquinol oxidase (M00417)
  F-type ATPase, prokaryotes and chloroplasts (M00157)
